Valine, leucine and isoleucine biosynthesis in Gluconacetobacter diazotrophicus (strain ATCC 49037 / DSM 5601 / PAl5)
Subsystem of Path2Models BMID000000141568, a genome-scale metabolic model of Gluconacetobacter diazotrophicus (strain ATCC 49037 / DSM 5601 / PAl5). It holds 24 reactions and 22 genes.
The model assigns no subsystems; reactions are grouped by the KEGG pathway of their KEGG reaction, so a group may be only a fragment of its pathway. Arrows are two-way because the pipeline did not curate directions.

reaction | equation | compartment | EC | gene rule | PMID
R03898 | H2O + citraconate(2-) <-> D-erythro-3-methylmalate(2-) | intracellular | 4.2.1.35 | GDI_3086 or GDI_3087 | -
(2R,3S)-3-methylmalate:NAD+ oxidoreductase | NADH(2-) + CO(2) + 2-oxobutanoate <-> D-erythro-3-methylmalate(2-) + NAD(+) | intracellular | 1.1.1.85, 1.1.1.n5 | GDI_3085 | -
3-Isopropylmalate:NAD+ oxidoreductase | H(+) + NADH(2-) + (2S)-2-isopropyl-3-oxosuccinate(2-) <-> NAD(+) + (2R,3S)-3-isopropylmalate(2-) | intracellular | 1.1.1.85 | GDI_3085 | -
3-Isopropylmalate hydro-lyase | (2R,3S)-3-isopropylmalate(2-) <-> 2-isopropylmaleate(2-) + H2O | intracellular | 4.2.1.33 | GDI_3086 or GDI_3087 or MetaCyc_GJPS_3140_MONOMER or MetaCyc_GJPS_3141_MONOMER | -
2-Isopropylmalate hydro-lyase | (2S)-2-isopropylmalate(2-) <-> 2-isopropylmaleate(2-) + H2O | intracellular | 4.2.1.33 | GDI_3086 or GDI_3087 | -
L-leucine:NAD+ oxidoreductase (deaminating) | H(+) + NADH(2-) + NH4(+) + 4-methyl-2-oxopentanoate <-> L-leucine zwitterion + H2O + NAD(+) | intracellular | 1.4.1.9 | GDI_1184 or GDI_2479 | -
L-Leucine:2-oxoglutarate aminotransferase | 4-methyl-2-oxopentanoate + L-glutamate <-> L-leucine zwitterion + 2-oxoglutarate | intracellular | 2.6.1.42, 2.6.1.6, 2.6.1.67 | GDI_1184 or GDI_2479 or MetaCyc_GJPS_2520_MONOMER | -
L-Valine:2-oxoglutarate aminotransferase | 3-methyl-2-oxobutanoate + L-glutamate <-> L-valine zwitterion + 2-oxoglutarate | intracellular | 2.6.1.42, 2.6.1.6 | GDI_1184 or GDI_2479 or MetaCyc_GJPS_2520_MONOMER | -
L-Isoleucine:2-oxoglutarate aminotransferase | 2-oxoglutarate + L-isoleucine zwitterion <-> (S)-3-methyl-2-oxovalerate + L-glutamate | intracellular | 2.6.1.42, 2.6.1.67 | GDI_1184 or GDI_2479 or MetaCyc_GJPS_2520_MONOMER | -
(R)-2,3-Dihydroxy-3-methylpentanoate hydro-lyase | H2O + (S)-3-methyl-2-oxovalerate <-> (2R,3R)-2,3-dihydroxy-3-methylpentanoate | intracellular | 4.2.1.9 | GDI_3847 or MetaCyc_GJPS_3909_MONOMER | -
(R)-2,3-Dihydroxy-3-methylpentanoate:NADP+ oxidoreductase (isomerizing) | H(+) + (R)-3-hydroxy-3-methyl-2-oxopentanoate + NADPH <-> (2R,3R)-2,3-dihydroxy-3-methylpentanoate + NADP(+) | intracellular | 1.1.1.86 | GDI_0024 | -
(R)-2,3-Dihydroxy-3-methylbutanoate:NADP+ oxidoreductase (isomerizing) | H(+) + 3-hydroxy-3-methyl-2-oxobutanoate + NADPH <-> NADP(+) + 2,3-dihydroxy-3-methylbutanoate | intracellular | 1.1.1.86 | GDI_0024 | -
2,3-Dihydroxy-3-methylbutanoate hydro-lyase | 2,3-dihydroxy-3-methylbutanoate <-> H2O + 3-methyl-2-oxobutanoate | intracellular | 4.2.1.9 | GDI_3847 or MetaCyc_GJPS_3909_MONOMER | -
acetyl-CoA:3-methyl-2-oxobutanoate C-acetyltransferase (thioester-hydrolysing, carboxymethyl-forming) | H2O + acetyl-CoA(4-) + 3-methyl-2-oxobutanoate <-> H(+) + CoA + (2S)-2-isopropylmalate(2-) | intracellular | 2.3.3.13, 4.1.3.12 | GDI_2339 or MetaCyc_GJPS_2380_MONOMER | -
L-Valine:pyruvate aminotransferase | 3-methyl-2-oxobutanoate + L-alanine zwitterion <-> L-valine zwitterion + pyruvate | intracellular | 2.6.1.66 | GDI_1184 or GDI_2479 | -
pyruvate:2-oxobutanoate acetaldehydetransferase (decarboxylating) | H(+) + 2-oxobutanoate + pyruvate <-> (S)-2-hydroxy-2-ethyl-3-oxobutanoate + CO(2) | intracellular | 2.2.1.6, 4.1.3.18 | GDI_0022 or GDI_0023 or GDI_2731 or MetaCyc_GJPS_23_MONOMER or MetaCyc_GJPS_368_MONOMER | -
(S)-2-Aceto-2-hydroxybutanoate:NADP+ oxidoreductase (isomerizing) | (S)-2-hydroxy-2-ethyl-3-oxobutanoate <-> (R)-3-hydroxy-3-methyl-2-oxopentanoate | intracellular | 1.1.1.86, 5.4.99.3 | GDI_0024 | -
pyruvate:pyruvate acetaldehydetransferase (decarboxylating) | H(+) + 2 pyruvate <-> CO(2) + 2-acetyllactate | intracellular | 2.2.1.6, 4.1.3.18 | GDI_0022 or GDI_0023 or GDI_2731 or MetaCyc_GJPS_22_MONOMER or MetaCyc_GJPS_23_MONOMER or MetaCyc_GJPS_368_MONOMER | -
2-Acetolactate methylmutase | 3-hydroxy-3-methyl-2-oxobutanoate <-> 2-acetyllactate | intracellular | 1.1.1.86, 5.4.99.3 | GDI_0024 | -
R01652 | H(+) + (2S)-2-isopropyl-3-oxosuccinate(2-) <-> CO(2) + 4-methyl-2-oxopentanoate | intracellular | 1.1.1.85 | GDI_3085 | -
L-Valine:NAD+ oxidoreductase(deaminating) | H(+) + NADH(2-) + NH4(+) + 3-methyl-2-oxobutanoate <-> L-valine zwitterion + H2O + NAD(+) | intracellular | 1.4.1.23, 1.4.1.9 | GDI_1184 or GDI_2479 | -
L-Isoleucine:NAD+ oxidoreductase(deaminating) | H2O + L-isoleucine zwitterion + NAD(+) <-> H(+) + NADH(2-) + NH4(+) + (S)-3-methyl-2-oxovalerate | intracellular | 1.4.1.9 | GDI_1184 or GDI_2479 | -
L-threonine ammonia-lyase (2-oxobutanoate-forming) | NH4(+) + 2-oxobutanoate <-> L-threonine zwitterion | intracellular | 4.3.1.19 | GDI_3341 or MetaCyc_GJPS_1521_MONOMER or MetaCyc_GJPS_3400_MONOMER | -
(R)-2-Methylmalate hydro-lyase | H2O + citraconate(2-) <-> D-citramalate(2-) | intracellular | 4.2.1.35 | GDI_3086 or GDI_3087 | -

Genes: GDI_3341, MetaCyc_GJPS_1521_MONOMER, MetaCyc_GJPS_3400_MONOMER, GDI_1184, GDI_2479, MetaCyc_GJPS_2520_MONOMER, GDI_3086, GDI_3087, GDI_3085, GDI_0024, MetaCyc_GJPS_3140_MONOMER, MetaCyc_GJPS_3141_MONOMER, GDI_2339, MetaCyc_GJPS_2380_MONOMER, GDI_3847, MetaCyc_GJPS_3909_MONOMER, GDI_0022, GDI_0023, GDI_2731, MetaCyc_GJPS_23_MONOMER, MetaCyc_GJPS_368_MONOMER, MetaCyc_GJPS_22_MONOMER